One subsystem of AGORA2 Clostridium bolteae 90B8, a genome-scale metabolic model of Clostridium bolteae 90B8, version 2.01: 10 reactions and 6 genes.

reaction | equation | compartment | EC | gene rule | PMID
D-2,3-Dikety 4-deoxy-epi-inisitol dehydratase | D-2,3-Diketo 4-deoxy-epi-inositol + Water → 5-Deoxy glucuronic acid + proton | cytosol | 3.7.1.22 | HMPREF1097_RS26705 | -
5-deoxy-glucuronate isomerase (EC 5.3.1.-) | 5-Deoxy glucuronic acid ⇌ 2-deoxy-5-keto-D-gluconic acid | cytosol | 5.3.1.30 | HMPREF1097_RS23115 | -
2-Deoxy-5-Keto-D-gluconate kinase | ATP + 2-deoxy-5-keto-D-gluconic acid → ADP + 6-phosphonato-5-dehydro-2-deoxy-D-gluconate(3-) + proton | cytosol | 2.7.1.92 | HMPREF1097_RS23115 and unknown gene | -
ATP:1D-Myo-Inositol-1, 3, 4-Trisphosphate 5-Phosphotransferase | ATP + 1D-myo-inositol 1,3,4-trisphosphate(6-) → ADP + proton + 1D-myo-inositol 1,3,4,5-tetrakisphosphate(8-) | cytosol | 2.7.1.159 | HMPREF1097_RS22955 | -
Inositol-1, 3, 4-Trisphosphate 6-Kinase | ATP + 1D-myo-inositol 1,3,4-trisphosphate(6-) → ADP + proton + myo-inositol 1,3,4,6-tetrakisphosphate(8-) | cytosol | 2.7.1.134 | HMPREF1097_RS22955 | -
Myo-Inositol 1-Phosphatase | Water + 1D-myo-inositol 1-phosphate(2-) → myo-inositol + hydrogenphosphate | cytosol | 3.1.3.25 | HMPREF1097_RS19675 | -
inositol 2 dehydrogenase | myo-inositol + Nicotinamide adenine dinucleotide → 2-Inosose + proton + Nicotinamide adenine dinucleotide - reduced | cytosol | 1.1.1.18 | HMPREF1097_RS12895 | -
Myo-Inositol 3-Phosphatase | Water + 1D-myo-inositol 3-phosphate(2-) → myo-inositol + hydrogenphosphate | cytosol | 3.1.3.25 | HMPREF1097_RS19675 | -
Myo-Inositol 4-Phosphatase | Water + 1D-myo-inositol 4-phosphate(2-) → myo-inositol + hydrogenphosphate | cytosol | 3.1.3.25 | HMPREF1097_RS19675 | -
ATP:1-phosphatidyl-1D-myo-inositol-4-phosphate 5-phosphotransferase | ATP + 1-phosphatidyl-1D-myo-inositol 4-phosphate(3-) ⇌ ADP + proton + phosphatidylinositol 4,5-bisphosphate | cytosol | - | WP_002570206.1 | -

Subsystem: Inositol phosphate metabolism